Exopolysaccharide biosynthesis - Tardiphaga sp. vice154
KEGG pathway tarv00543
Organism: Tardiphaga sp. vice154 (Prokaryotes > Bacteria > Alphaproteobacteria > Tardiphaga)
Genes are placed on KEGG's reference pathway by orthology. The organism may not use every step.
Only part of this genome's gene assignments is listed here.
Class: Metabolism > Glycan biosynthesis and metabolism

## Genes
* cysE (FIU28_17725): serine O-acetyltransferase [K00640; EC 2.3.1.30]
